AGORA2 Acinetobacter baumannii AC12, a genome-scale metabolic model of Acinetobacter baumannii AC12: subsystems with one or two reactions

Polycyclic aromatic hydrocarbon degradation
- 1-Hydroxy-2-naphthoate + 2 proton + Nicotinamide adenine dinucleotide - reduced + O2 -> 1,2-Naphthalenediol + Carbon dioxide + Water + Nicotinamide adenine dinucleotide in the cytosol. Salicylate hydroxylase (EC 1.14.13.1), encoded by Acinetobacter_baumannii_AC12__.RAST.CDS.1078.
- proton + Nicotinamide adenine dinucleotide - reduced + O2 + Salicylic acid, o-Hydroxybenzoic acid -> Catechol + Carbon dioxide + Water + Nicotinamide adenine dinucleotide in the cytosol. salicylate,NADH:oxygen oxidoreductase (1-hydroxylating, decarboxylating) (EC 1.14.13.1), encoded by Acinetobacter_baumannii_AC12__.RAST.CDS.1078.

Carbon fixation pathways in prokaryotes
- 3-hydroxypropanoyl-CoA(4-) <-> Water + acryloyl-CoA(4-) in the cytosol. 3-Hydroxypropionyl-CoA hydro-lyase, encoded by Acinetobacter_baumannii_AC12__.RAST.CDS.2180 or Acinetobacter_baumannii_AC12__.RAST.CDS.3558 or Acinetobacter_baumannii_AC12__.RAST.CDS.671 or Acinetobacter_baumannii_AC12__.RAST.CDS.1623 or Acinetobacter_baumannii_AC12__.RAST.CDS.734 or Acinetobacter_baumannii_AC12__.RAST.CDS.477.

Aminobenzoate degradation
- 4-nitrophenyl phosphate(2-) + Water -> proton + hydrogenphosphate + 4-Hydroxynitrobenzene, p-Nitrophenol in the cytosol. 4-Nitrophenyl phosphate phosphohydrolase (EC 3.1.3.1, 3.1.3.2, 3.1.3.41), encoded by Acinetobacter_baumannii_AC12__.RAST.CDS.69.

Phosphonate and phosphinate metabolism
- (2-Aminoethyl)phosphonate + Pyruvate -> L-alanine + Phosphonoacetaldehyde in the cytosol. 2 aminoethylphosphonate pyruvate transaminase (EC 2.6.1.37), encoded by Acinetobacter_baumannii_AC12__.RAST.CDS.740.

Ascorbate and aldarate metabolism
- L-Arabinonate <-> 2-Dehydro-3-deoxy-L-pentonate + Water in the cytosol. L-Arabinonate hydro-lyase (EC 4.2.1.25), encoded by Acinetobacter_baumannii_AC12__.RAST.CDS.1025.

Nucleotide sugar metabolism
- dTTP + D-Glucose 1-phosphate + proton -> dTDP-glucose(2-) + Diphosphate in the cytosol. Glucose-1-Phosphate Thymidylyltransferase (EC 2.7.7.24), no gene assigned.
- dTDP-glucose(2-) -> dTDP-4-dehydro-6-deoxy-alpha-D-glucose(2-) + Water in the cytosol. DTDPglucose 4, 6-Dehydratase (EC 4.2.1.46), no gene assigned.

Galactose metabolism
- D-Glucose 1-phosphate + proton + UTP <-> Diphosphate + UDPglucose in the cytosol. UTP-Glucose-1-Phosphate Uridylyltransferase (EC 2.7.7.9), encoded by Acinetobacter_baumannii_AC12__.RAST.CDS.630.
- UDPglucose <-> UDP-D-galactose(2-) in the cytosol. UDPglucose 4-Epimerase (EC 5.1.3.2), encoded by Acinetobacter_baumannii_AC12__.RAST.CDS.633 or Acinetobacter_baumannii_AC12__.RAST.CDS.3422.

tRNA Charging
- L-Glutamyl-tRNA(Glu) + proton + Nicotinamide adenine dinucleotide phosphate - reduced -> L-Glutamate 1-semialdehyde + Nicotinamide adenine dinucleotide phosphate + tRNA (Glu) in the cytosol. glutamyl-tRNA reductase (EC 1.2.1.70), encoded by Acinetobacter_baumannii_AC12__.RAST.CDS.2772.
- ATP + L-glutamate + tRNA (Glu) -> AMP + L-Glutamyl-tRNA(Glu) + Diphosphate in the cytosol. Glutamyl-tRNA synthetase (EC 6.1.1.17), encoded by Acinetobacter_baumannii_AC12__.RAST.CDS.2621.

Miscellaneous
- Carbon dioxide + Water <-> proton + Bicarbonate in the cytosol. Carboxylic Acid Dissociation (EC 4.2.1.1), encoded by Acinetobacter_baumannii_AC12__.RAST.CDS.3526 or Acinetobacter_baumannii_AC12__.RAST.CDS.1667.

Biosynthesis of siderophore group nonribosomal peptides
- Water + Isochorismate -> 2,3-Dihydro-2,3-dihydroxybenzoate + Pyruvate in the cytosol. isochorismatase (EC 3.3.2.1), encoded by Acinetobacter_baumannii_AC12__.RAST.CDS.1030.

Transport, extracellular
- proton + Indolepyruvate <-> Carbon dioxide + indol-3-ylacetaldehyde in the cytosol. Indole-3-pyruvate decarboxylase (EC 4.1.1.43, 4.1.1.74), encoded by Acinetobacter_baumannii_AC12__.RAST.CDS.573.

Aminophosphonate metabolism
- Water + Phosphonoacetaldehyde -> Acetaldehyde + hydrogenphosphate in the cytosol. phosphonoacetaldehyde hydrolase (EC 3.11.1.1), encoded by Acinetobacter_baumannii_AC12__.RAST.CDS.739.

Oxidative phosphorylation
- Water + Diphosphate -> proton + 2 hydrogenphosphate in the cytosol. Inorganic Diphosphatase (EC 3.6.1.1), encoded by Acinetobacter_baumannii_AC12__.RAST.CDS.3487.